Pathway: Microbial metabolism in diverse environments - Pseudomonas oryzihabitans USDA-ARS-USMARC-56511 (part 2 of 2)
KEGG pathway por01120
Organism: Pseudomonas oryzihabitans USDA-ARS-USMARC-56511 (Prokaryotes > Bacteria > other Gammaproteobacteria > Pseudomonas)
The steps and any description are KEGG's general ones. This genome's genes are matched to them by orthology.

Further reactions:
  2-Oxoglutarate <=> Succinyl-CoA. 2-Oxoglutarate + CoA + NAD+ <=> Succinyl-CoA + CO2 + NADH + H+ (R08549, EC 1.2.1.105). Catalysed by 2-oxoglutarate dehydrogenase E1 component: APT59_06980; dihydrolipoyl dehydrogenase: APT59_06990, APT59_08995, APT59_18460; 2-oxoglutarate dehydrogenase E2 component (dihydrolipoamide succinyltransferase): APT59_06985, APT59_10500.
  4-Aminobutanoate <=> Succinate semialdehyde. 4-Aminobutanoate + 2-Oxoglutarate <=> Succinate semialdehyde + L-Glutamate (R01648, EC 2.6.1.19). Catalysed by 5-aminovalerate/4-aminobutyrate aminotransferase: APT59_18145.
  L-Glutamate <=> L-Glutamyl-tRNA(Glu). tRNA(Glu) + L-Glutamate + ATP <=> L-Glutamyl-tRNA(Glu) + Diphosphate + AMP (R05578, EC 6.1.1.17). Catalysed by glutamyl-tRNA synthetase: APT59_14855.
  L-Glutamyl-tRNA(Glu) <=> (S)-4-Amino-5-oxopentanoate. L-Glutamyl-tRNA(Glu) + NADPH + H+ <=> (S)-4-Amino-5-oxopentanoate + tRNA(Glu) + NADP+ (R04109, EC 1.2.1.70). Catalysed by glutamyl-tRNA reductase: APT59_02795.
  (S)-4-Amino-5-oxopentanoate <=> 5-Aminolevulinate. 5-Aminolevulinate <=> (S)-4-Amino-5-oxopentanoate (R02272, EC 5.4.3.8). Catalysed by glutamate-1-semialdehyde 2,1-aminomutase: APT59_05380, APT59_10735.
  5-Aminolevulinate <=> Porphobilinogen. 2 5-Aminolevulinate <=> Porphobilinogen + 2 H2O (R00036, EC 4.2.1.24). Catalysed by porphobilinogen synthase: APT59_20680.
  Porphobilinogen <=> Hydroxymethylbilane. 4 Porphobilinogen + H2O <=> Hydroxymethylbilane + 4 Ammonia (R00084, EC 2.5.1.61). Catalysed by hydroxymethylbilane synthase: APT59_20750.
  Hydroxymethylbilane <=> Uroporphyrinogen III. Hydroxymethylbilane <=> Uroporphyrinogen III + H2O (R03165, EC 4.2.1.75). Catalysed by uroporphyrinogen-III synthase: APT59_20745.
  Uroporphyrinogen III <=> Precorrin 2. 2 S-Adenosyl-L-methionine + Uroporphyrinogen III <=> 2 S-Adenosyl-L-homocysteine + Precorrin 2 (R03194, EC 2.1.1.107). Catalysed by uroporphyrin-III C-methyltransferase / precorrin-2 dehydrogenase / sirohydrochlorin ferrochelatase: APT59_09720; uroporphyrin-III C-methyltransferase: APT59_13575; uroporphyrin-III C-methyltransferase: APT59_20740.
  Precorrin 2 <=> Sirohydrochlorin. Precorrin 2 + NAD+ <=> Sirohydrochlorin + NADH + H+ (R03947, EC 1.3.1.76). Catalysed by uroporphyrin-III C-methyltransferase / precorrin-2 dehydrogenase / sirohydrochlorin ferrochelatase: APT59_09720.
  Isocitrate <=> Glyoxylate. Isocitrate <=> Succinate + Glyoxylate (R00479, EC 4.1.3.1). Catalysed by isocitrate/methylisocitrate lyase: APT59_15525.
  3-Phospho-D-glycerate <=> 3-Phosphonooxypyruvate. 3-Phospho-D-glycerate + NAD+ <=> 3-Phosphonooxypyruvate + NADH + H+ (R01513, EC 1.1.1.95). Catalysed by D-3-phosphoglycerate dehydrogenase / 2-oxoglutarate reductase: APT59_07790, APT59_16125, APT59_19105.
  D-Ribose 5-phosphate <=> 5-Phospho-alpha-D-ribose 1-diphosphate. ATP + D-Ribose 5-phosphate <=> AMP + 5-Phospho-alpha-D-ribose 1-diphosphate (R01049, EC 2.7.6.1). Catalysed by ribose-phosphate pyrophosphokinase: APT59_02770.
  N6-Hydroxy-L-lysine <=> N6-Acetyl-N6-hydroxy-L-lysine. Acetyl-CoA + N6-Hydroxy-L-lysine <=> CoA + N6-Acetyl-N6-hydroxy-L-lysine (R03168, EC 2.3.1.102). Catalysed by acetyl CoA:N6-hydroxylysine acetyl transferase: APT59_13210.
  L-Serine <=> O-Acetyl-L-serine. L-Serine + Acetyl-CoA <=> O-Acetyl-L-serine + CoA (R00586, EC 2.3.1.30). Catalysed by serine O-acetyltransferase: APT59_10230, APT59_13740.
  Hydrogen sulfide + O-Acetyl-L-serine <=> Acetate + L-Cysteine. O-Acetyl-L-serine + Hydrogen sulfide <=> L-Cysteine + Acetate (R00897, EC 2.5.1.47). Catalysed by cysteine synthase: APT59_09115.
  L-Serine <=> 5,10-Methylenetetrahydromethanopterin. L-Serine + 5,6,7,8-Tetrahydromethanopterin <=> 5,10-Methylenetetrahydromethanopterin + Glycine + H2O (R09099, EC 2.1.2.1). Catalysed by glycine hydroxymethyltransferase: glyA.
  2-Phospho-D-glycerate <=> 3-Phospho-D-glycerate (R01518, EC 5.4.2.11). Catalysed by 2,3-bisphosphoglycerate-dependent phosphoglycerate mutase: gpmA (APT59_21110).
  6-Phospho-D-gluconate <=> 6-Phospho-2-dehydro-D-gluconate. 6-Phospho-D-gluconate + NAD+ <=> 6-Phospho-2-dehydro-D-gluconate + NADH + H+ (R02032, EC 1.1.1.43). Catalysed by phosphogluconate 2-dehydrogenase: APT59_06300.
  6-Phospho-D-gluconate <=> 6-Phospho-2-dehydro-D-gluconate. 6-Phospho-D-gluconate + NADP+ <=> 6-Phospho-2-dehydro-D-gluconate + NADPH + H+ (R02034, EC 1.1.1.43). Catalysed by phosphogluconate 2-dehydrogenase: APT59_06300.
  alpha-D-Glucose 6-phosphate <=> beta-D-Fructose 6-phosphate (R02740, EC 5.3.1.9). Catalysed by glucose-6-phosphate isomerase: APT59_02045; transaldolase / glucose-6-phosphate isomerase: APT59_15000.
  Homogentisate <=> 4-Maleylacetoacetate. Homogentisate + Oxygen <=> 4-Maleylacetoacetate (R02519, EC 1.13.11.5). Catalysed by homogentisate 1,2-dioxygenase: APT59_10480.
  4-Maleylacetoacetate <=> 4-Fumarylacetoacetate (R03181, EC 5.2.1.2). Catalysed by maleylacetoacetate isomerase: APT59_10505.
  4-Hydroxybenzoate <=> Phenol. 4-Hydroxybenzoate <=> Phenol + CO2 (R01238, EC 4.1.1.61). Catalysed by flavin prenyltransferase: APT59_19750.
  3,4-Dihydroxybenzoate <=> 3-Carboxy-cis,cis-muconate. 3,4-Dihydroxybenzoate + Oxygen <=> 3-Carboxy-cis,cis-muconate (R01631, EC 1.13.11.3). Catalysed by protocatechuate 3,4-dioxygenase, alpha subunit: APT59_02480; protocatechuate 3,4-dioxygenase, beta subunit: APT59_02475.
  Formate <=> CO2. Formate + NAD+ <=> H+ + CO2 + NADH (R00519, EC 1.17.1.9). Catalysed by formate dehydrogenase major subunit: APT59_16690, APT59_16695; formate dehydrogenase iron-sulfur subunit: APT59_16685; formate dehydrogenase subunit gamma: APT59_16680.
  4-Hydroxybenzoate <=> 3,4-Dihydroxybenzoate. 4-Hydroxybenzoate + Oxygen + NADPH + H+ <=> 3,4-Dihydroxybenzoate + NADP+ + H2O (R01298, EC 1.14.13.2). Catalysed by p-hydroxybenzoate 3-monooxygenase: APT59_10895.
  4-Hydroxybenzoate <=> 4-Hydroxybenzoyl-CoA. 4-Hydroxybenzoyl-CoA + H2O <=> 4-Hydroxybenzoate + CoA (R01301, EC 3.1.2.23). Catalysed by 4-hydroxybenzoyl-CoA thioesterase: APT59_14510.
  Formaldehyde <=> Formate. Formaldehyde + NAD+ + H2O <=> Formate + NADH + H+ (R00604, EC 1.2.1.46). Catalysed by glutathione-independent formaldehyde dehydrogenase: APT59_01095.
  S-(Hydroxymethyl)glutathione <=> S-Formylglutathione. S-(Hydroxymethyl)glutathione + NAD+ <=> S-Formylglutathione + NADH + H+ (R06983, EC 1.1.1.284). Catalysed by S-(hydroxymethyl)glutathione dehydrogenase / alcohol dehydrogenase: APT59_06240.
  S-Formylglutathione <=> Formate. S-Formylglutathione + H2O <=> Formate + Glutathione (R00527, EC 3.1.2.12). Catalysed by S-formylglutathione hydrolase: APT59_06245.
  D-Gluconic acid <=> 6-Phospho-D-gluconate. ATP + D-Gluconic acid <=> ADP + 6-Phospho-D-gluconate (R01737, EC 2.7.1.12). Catalysed by gluconokinase: APT59_06605, APT59_18035.
  D-Gluconic acid <=> 2-Keto-D-gluconic acid. D-Gluconic acid + NADP+ <=> 2-Keto-D-gluconic acid + NADPH + H+ (R01739, EC 1.1.1.215). Catalysed by glyoxylate/hydroxypyruvate/2-ketogluconate reductase: APT59_03840.
  2-Keto-D-gluconic acid <=> 6-Phospho-2-dehydro-D-gluconate. ATP + 2-Keto-D-gluconic acid <=> ADP + 6-Phospho-2-dehydro-D-gluconate (R02658, EC 2.7.1.13). Catalysed by dehydrogluconokinase: APT59_06310.
  D-Gluconic acid <=> 2-Keto-D-gluconic acid. D-Gluconic acid + FAD <=> 2-Keto-D-gluconic acid + FADH2 (R01741, EC 1.1.99.3). Catalysed by gluconate 2-dehydrogenase alpha chain: APT59_21090; gluconate 2-dehydrogenase gamma chain: APT59_21085; gluconate 2-dehydrogenase (acceptor) , cytochrome c subunit: APT59_21095.
  L-Aspartate 4-semialdehyde <=> (2S,4S)-4-Hydroxy-2,3,4,5-tetrahydrodipicolinate. L-Aspartate 4-semialdehyde + Pyruvate <=> (2S,4S)-4-Hydroxy-2,3,4,5-tetrahydrodipicolinate + H2O (R10147, EC 4.3.3.7). Catalysed by 4-hydroxy-tetrahydrodipicolinate synthase: APT59_04805, APT59_08445, APT59_14940.
  3-Hydroxypimeloyl-CoA <=> 3-Oxopimeloyl-CoA. 3-Hydroxypimeloyl-CoA + NAD+ <=> 3-Oxopimeloyl-CoA + NADH + H+ (R05305, EC 1.1.1.35). Catalysed by 3-hydroxyacyl-CoA dehydrogenase / enoyl-CoA hydratase / 3-hydroxybutyryl-CoA epimerase / enoyl-CoA isomerase: fadB; 3-hydroxyacyl-CoA dehydrogenase: APT59_12290.
  3-Oxopimeloyl-CoA <=> Glutaryl-CoA. 3-Oxopimeloyl-CoA + CoA <=> Glutaryl-CoA + Acetyl-CoA (R05586, EC 2.3.1.16). Catalysed by acetyl-CoA acyltransferase: fadA.
  Xanthine <=> Urate. Xanthine + NAD+ + H2O <=> Urate + NADH + H+ (R02103, EC 1.17.1.4). Catalysed by xanthine dehydrogenase YagR molybdenum-binding subunit: APT59_06650, APT59_06675, APT59_09585; xanthine dehydrogenase YagS FAD-binding subunit: APT59_06655, APT59_06670; xanthine dehydrogenase small subunit: APT59_13345; xanthine dehydrogenase large subunit: APT59_13350; xanthine dehydrogenase YagT iron-sulfur-binding subunit: APT59_06660, APT59_06665.
  5-Hydroxyisourate <=> 5-Hydroxy-2-oxo-4-ureido-2,5-dihydro-1H-imidazole-5-carboxylate. 5-Hydroxyisourate + H2O <=> 5-Hydroxy-2-oxo-4-ureido-2,5-dihydro-1H-imidazole-5-carboxylate (R06601, EC 3.5.2.17). Catalysed by 5-hydroxyisourate hydrolase: APT59_07390, APT59_13380.
  (S)-Allantoin <=> Allantoate. (S)-Allantoin + H2O <=> Allantoate (R02425, EC 3.5.2.5). Catalysed by allantoinase: APT59_13385.
  Allantoate <=> (S)-Ureidoglycolate + Urea. Allantoate + H2O <=> (S)-Ureidoglycolate + Urea (R02422, EC 3.5.3.4). Catalysed by allantoicase: APT59_13395.
  Urea <=> HCO3- + Ammonia. Urea + 2 H2O <=> HCO3- + 2 Ammonia (R13420, EC 3.5.1.5). Catalysed by urease subunit alpha: ureC (APT59_18655); urease subunit beta: ureB (APT59_18650); urease subunit gamma: ureA (APT59_18640).
  Ammonia <=> L-Glutamine. ATP + L-Glutamate + Ammonia <=> ADP + Orthophosphate + L-Glutamine (R00253, EC 6.3.1.2). Catalysed by glutamine synthetase: APT59_10740, APT59_12900, APT59_18075, APT59_18085, glnA (APT59_20460).
  (S)-Allantoin <=> (R)(-)-Allantoin (R03925, EC 5.1.99.3). Catalysed by allantoin racemase: APT59_11800.
  Urate <=> 5-Hydroxyisourate. Urate + NADH + H+ + Oxygen <=> 5-Hydroxyisourate + NAD+ + H2O (R09514, EC 1.14.13.113). Catalysed by FAD-dependent urate hydroxylase: APT59_07870.
  Acrylic acid <=> Propenoyl-CoA. Acetyl-CoA + Acrylic acid <=> Acetate + Propenoyl-CoA (R05509, EC 2.8.3.12). Catalysed by glutaconate CoA-transferase, subunit A: APT59_19275; glutaconate CoA-transferase, subunit B: APT59_19270.
  Acrylic acid <=> Acrylamide. Acrylic acid + Ammonia <=> Acrylamide + H2O (R05551, EC 3.5.1.4). Catalysed by amidase: APT59_12865, APT59_13285.
  3'-Phosphoadenylyl sulfate <=> Adenylyl sulfate. 3'-Phosphoadenylyl sulfate + H2O <=> Adenylyl sulfate + Orthophosphate (R00508, EC 3.1.3.7). Catalysed by 3'(2'), 5'-bisphosphate nucleotidase: APT59_20560.
  O-Succinyl-L-homoserine + Hydrogen sulfide <=> L-Homocysteine + Succinate (R01288, EC 2.5.1.-). Catalysed by O-succinylhomoserine sulfhydrylase: APT59_12670.
  Thiosulfate <=> Sulfite. Thiosulfate + Cyanide ion <=> Sulfite + Thiocyanate (R01931, EC 2.8.1.1). Catalysed by thiosulfate/3-mercaptopyruvate sulfurtransferase: sseA (APT59_10225), APT59_19685; thiosulfate sulfurtransferase: APT59_01910.
  D-Glucose 1-phosphate <=> UDP-glucose. UTP + D-Glucose 1-phosphate <=> Diphosphate + UDP-glucose (R00289, EC 2.7.7.9). Catalysed by UTP--glucose-1-phosphate uridylyltransferase: APT59_10285.
  UDP-glucose <=> UDP-glucuronate. UDP-glucose + H2O + 2 NAD+ <=> UDP-glucuronate + 2 NADH + 2 H+ (R00286, EC 1.1.1.22). Catalysed by UDPglucose 6-dehydrogenase: APT59_21325.
  O-Phospho-L-serine <=> L-Serine. O-Phospho-L-serine + H2O <=> L-Serine + Orthophosphate (R00582, EC 3.1.3.3). Catalysed by phosphoserine phosphatase: APT59_19705.
  (R)-Lactate <=> Pyruvate. (R)-Lactate + NAD+ <=> Pyruvate + NADH + H+ (R00704, EC 1.1.1.28). Catalysed by D-lactate dehydrogenase (quinone): APT59_05520; D-lactate dehydrogenase: APT59_00435.
  Ethanol <=> Acetaldehyde. Ethanol + NADP+ <=> Acetaldehyde + NADPH + H+ (R00746, EC 1.1.1.2). Catalysed by alcohol dehydrogenase (NADP+): APT59_16150.
  Ethanol <=> Acetaldehyde. Ethanol + NAD+ <=> Acetaldehyde + NADH + H+ (R00754, EC 1.1.1.1). Catalysed by alcohol dehydrogenase: APT59_18550; S-(hydroxymethyl)glutathione dehydrogenase / alcohol dehydrogenase: APT59_06240; alcohol dehydrogenase, propanol-preferring: APT59_18550, APT59_19780.
  D-Fructose 1-phosphate <=> Glycerone phosphate. D-Fructose 1-phosphate <=> Glycerone phosphate + D-Glyceraldehyde (R02568, EC 4.1.2.13). Catalysed by fructose-bisphosphate aldolase, class II: APT59_20330.
  alpha-D-Glucose <=> beta-D-Glucose (R01602, EC 5.1.3.3). Catalysed by aldose 1-epimerase: APT59_15610.
  beta-D-Glucose <=> D-Glucono-1,5-lactone. beta-D-Glucose + NAD+ <=> D-Glucono-1,5-lactone + NADH + H+ (R01520, EC 1.1.1.47). Catalysed by glucose 1-dehydrogenase: APT59_04730.
  D-Glucono-1,5-lactone <=> D-Gluconic acid. D-Glucono-1,5-lactone + H2O <=> D-Gluconic acid (R01519, EC 3.1.1.17). Catalysed by gluconolactonase: APT59_01065, APT59_05610, APT59_07775, APT59_12360, APT59_14450.
  beta-D-Glucose <=> D-Glucono-1,5-lactone. beta-D-Glucose + NADP+ <=> D-Glucono-1,5-lactone + NADPH + H+ (R01521, EC 1.1.1.47). Catalysed by glucose 1-dehydrogenase: APT59_04730.
  beta-D-Glucose <=> beta-D-Glucose 6-phosphate. ATP + beta-D-Glucose <=> ADP + beta-D-Glucose 6-phosphate (R01600, EC 2.7.1.2). Catalysed by glucokinase: APT59_12800.
  alpha-D-Glucose <=> alpha-D-Glucose 6-phosphate. ATP + alpha-D-Glucose <=> ADP + alpha-D-Glucose 6-phosphate (R01786, EC 2.7.1.2). Catalysed by glucokinase: APT59_12800.
  D-Glucose 1-phosphate <=> alpha-D-Glucose 6-phosphate (R00959, EC 5.4.2.2). Catalysed by phosphoglucomutase: APT59_05295; phosphomannomutase / phosphoglucomutase: APT59_21610.
  Benzoyl phosphate <=> Benzoate. Benzoyl phosphate + H2O <=> Benzoate + Orthophosphate (R01421, EC 3.6.1.7). Catalysed by acylphosphatase: APT59_06730.
  Pyridoxamine <=> Pyridoxal. Pyridoxamine + H2O + Oxygen <=> Pyridoxal + Ammonia + Hydrogen peroxide (R01710, EC 1.4.3.5). Catalysed by pyridoxamine 5'-phosphate oxidase: APT59_07505.
  Pyridoxine <=> Pyridoxal. Pyridoxine + Oxygen <=> Pyridoxal + Hydrogen peroxide (R01711, EC 1.4.3.5). Catalysed by pyridoxamine 5'-phosphate oxidase: APT59_07505.
  L-Homoserine <=> O-Phospho-L-homoserine. ATP + L-Homoserine <=> ADP + O-Phospho-L-homoserine (R01771, EC 2.7.1.39). Catalysed by homoserine kinase type II: APT59_00735.
  O-Phospho-L-homoserine <=> L-Threonine. O-Phospho-L-homoserine + H2O <=> L-Threonine + Orthophosphate (R01466, EC 4.2.3.1). Catalysed by threonine synthase: APT59_17615.
  L-Threonine <=> Glycine. L-Threonine <=> Glycine + Acetaldehyde (R00751, EC 4.1.2.48). Catalysed by threonine aldolase: APT59_07550, APT59_21040.
  L-Homoserine <=> L-Aspartate 4-semialdehyde. L-Homoserine + NAD+ <=> L-Aspartate 4-semialdehyde + NADH + H+ (R01773, EC 1.1.1.3). Catalysed by homoserine dehydrogenase: APT59_17620.
  L-Homoserine <=> L-Aspartate 4-semialdehyde. L-Homoserine + NADP+ <=> L-Aspartate 4-semialdehyde + NADPH + H+ (R01775, EC 1.1.1.3). Catalysed by homoserine dehydrogenase: APT59_17620.
  L-Homoserine <=> O-Succinyl-L-homoserine. Succinyl-CoA + L-Homoserine <=> CoA + O-Succinyl-L-homoserine (R01777, EC 2.3.1.46). Catalysed by homoserine O-acetyltransferase/O-succinyltransferase: metX (APT59_03310).
  (S)-Lactaldehyde <=> (S)-Lactate. (S)-Lactaldehyde + NAD+ + H2O <=> (S)-Lactate + NADH + H+ (R01446, EC 1.2.1.22). Catalysed by lactaldehyde dehydrogenase / glycolaldehyde dehydrogenase: APT59_11885.
  L-Rhamnonate <=> 2-Dehydro-3-deoxy-L-rhamnonate. L-Rhamnonate <=> 2-Dehydro-3-deoxy-L-rhamnonate + H2O (R03774, EC 4.2.1.90). Catalysed by L-rhamnonate dehydratase: APT59_11870.
  2,4-Diketo-3-deoxy-L-fuconate <=> (S)-Lactate. 2,4-Diketo-3-deoxy-L-fuconate + H2O <=> (S)-Lactate + Pyruvate (R10691, EC 3.7.1.26). Catalysed by 2,4-didehydro-3-deoxy-L-rhamnonate hydrolase: APT59_18355.
  D-Mannonate <=> D-Fructuronate. D-Mannonate + NAD+ <=> D-Fructuronate + NADH + H+ (R02454, EC 1.1.1.57). Catalysed by fructuronate reductase: APT59_12545.
  epsilon-Caprolactone <=> 6-Hydroxyhexanoic acid. epsilon-Caprolactone + H2O <=> 6-Hydroxyhexanoic acid (R03751, EC 3.1.1.17). Catalysed by gluconolactonase: APT59_01065, APT59_05610, APT59_07775, APT59_12360, APT59_14450.
  N-Succinyl-LL-2,6-diaminoheptanedioate <=> LL-2,6-Diaminoheptanedioate. N-Succinyl-LL-2,6-diaminoheptanedioate + H2O <=> Succinate + LL-2,6-Diaminoheptanedioate (R02734, EC 3.5.1.18). Catalysed by succinyl-diaminopimelate desuccinylase: APT59_05010.
  LL-2,6-Diaminoheptanedioate <=> meso-2,6-Diaminoheptanedioate (R02735, EC 5.1.1.7). Catalysed by diaminopimelate epimerase: APT59_20810.
  meso-2,6-Diaminoheptanedioate <=> L-Lysine. meso-2,6-Diaminoheptanedioate <=> L-Lysine + CO2 (R00451, EC 4.1.1.20). Catalysed by diaminopimelate decarboxylase: APT59_20805.
  4-Hydroxy-3-methoxy-benzaldehyde <=> Vanillate. 4-Hydroxy-3-methoxy-benzaldehyde + NAD+ + H2O <=> Vanillate + NADH + H+ (R05699, EC 1.2.1.67). Catalysed by vanillin dehydrogenase: APT59_07765.
  Vanillate <=> 3,4-Dihydroxybenzoate. Vanillate + Oxygen + NADH + H+ <=> 3,4-Dihydroxybenzoate + NAD+ + H2O + Formaldehyde (R05274, EC 1.14.13.82). Catalysed by vanillate monooxygenase: APT59_07750; vanillate monooxygenase ferredoxin subunit: APT59_07745.
  D-Fructose <=> D-Fructose 1-phosphate. Protein N(pi)-phospho-L-histidine + D-Fructose <=> Protein histidine + D-Fructose 1-phosphate (R03232, EC 2.7.1.202). Catalysed by fructose PTS system EIIBC or EIIC component: APT59_17035.
  2-Carboxy-2,5-dihydro-5-oxofuran-2-acetate <=> 3-Carboxy-cis,cis-muconate (R03307, EC 5.5.1.2). Catalysed by 3-carboxy-cis,cis-muconate cycloisomerase: APT59_19255.
  2-Carboxy-2,5-dihydro-5-oxofuran-2-acetate <=> 2-Oxo-2,3-dihydrofuran-5-acetate. 2-Carboxy-2,5-dihydro-5-oxofuran-2-acetate <=> 2-Oxo-2,3-dihydrofuran-5-acetate + CO2 (R03470, EC 4.1.1.44). Catalysed by 4-carboxymuconolactone decarboxylase: APT59_12345, APT59_18425, APT59_19245.
  3-Hydroxy-3-(4-methylpent-3-en-1-yl)glutaryl-CoA <=> 7-Methyl-3-oxo-6-octenoyl-CoA. 3-Hydroxy-3-(4-methylpent-3-en-1-yl)glutaryl-CoA <=> 7-Methyl-3-oxo-6-octenoyl-CoA + Acetate (R08090, EC 4.1.3.4). Catalysed by hydroxymethylglutaryl-CoA lyase: APT59_03635, APT59_11995, APT59_14445.
  7-Methyl-3-oxo-6-octenoyl-CoA <=> 5-Methylhex-4-enoyl-CoA + Acetyl-CoA. 7-Methyl-3-oxo-6-octenoyl-CoA + CoA <=> 5-Methylhex-4-enoyl-CoA + Acetyl-CoA (R08091, EC 2.3.1.16). Catalysed by acetyl-CoA acyltransferase: fadA.
  (2E)-5-Methylhexa-2,4-dienoyl-CoA <=> 3-Hydroxy-5-methylhex-4-enoyl-CoA. (2E)-5-Methylhexa-2,4-dienoyl-CoA + H2O <=> 3-Hydroxy-5-methylhex-4-enoyl-CoA (R08093, EC 4.2.1.17). Catalysed by enoyl-CoA hydratase: APT59_08980, APT59_12600; 3-hydroxyacyl-CoA dehydrogenase / enoyl-CoA hydratase / 3-hydroxybutyryl-CoA epimerase / enoyl-CoA isomerase: fadB.
  3-Hydroxy-5-methylhex-4-enoyl-CoA <=> 5-Methyl-3-oxo-4-hexenoyl-CoA. 3-Hydroxy-5-methylhex-4-enoyl-CoA + NAD+ <=> 5-Methyl-3-oxo-4-hexenoyl-CoA + NADH + H+ (R08094, EC 1.1.1.35). Catalysed by 3-hydroxyacyl-CoA dehydrogenase / enoyl-CoA hydratase / 3-hydroxybutyryl-CoA epimerase / enoyl-CoA isomerase: fadB.
  5-Methyl-3-oxo-4-hexenoyl-CoA <=> 3-Methylcrotonyl-CoA. 5-Methyl-3-oxo-4-hexenoyl-CoA + CoA <=> 3-Methylcrotonyl-CoA + Acetyl-CoA (R08095, EC 2.3.1.16). Catalysed by acetyl-CoA acyltransferase: fadA.
  O-Phospho-L-serine <=> 3-Phosphonooxypyruvate. O-Phospho-L-serine + 2-Oxoglutarate <=> 3-Phosphonooxypyruvate + L-Glutamate (R04173, EC 2.6.1.52). Catalysed by phosphoserine aminotransferase: APT59_15220.
  2,3,4,5-Tetrahydrodipicolinate <=> (2S,4S)-4-Hydroxy-2,3,4,5-tetrahydrodipicolinate. 2,3,4,5-Tetrahydrodipicolinate + NAD+ + H2O <=> (2S,4S)-4-Hydroxy-2,3,4,5-tetrahydrodipicolinate + NADH + H+ (R04198, EC 1.17.1.8). Catalysed by 4-hydroxy-tetrahydrodipicolinate reductase: APT59_02265.
  2,3,4,5-Tetrahydrodipicolinate <=> (2S,4S)-4-Hydroxy-2,3,4,5-tetrahydrodipicolinate. 2,3,4,5-Tetrahydrodipicolinate + NADP+ + H2O <=> (2S,4S)-4-Hydroxy-2,3,4,5-tetrahydrodipicolinate + NADPH + H+ (R04199, EC 1.17.1.8). Catalysed by 4-hydroxy-tetrahydrodipicolinate reductase: APT59_02265.
  2-Pyrone-4,6-dicarboxylate <=> (1E)-4-Oxobut-1-ene-1,2,4-tricarboxylate. 2-Pyrone-4,6-dicarboxylate + H2O <=> (1E)-4-Oxobut-1-ene-1,2,4-tricarboxylate (R04277, EC 3.1.1.57). Catalysed by 2-pyrone-4,6-dicarboxylate lactonase: APT59_12355.
  2,3,4,5-Tetrahydrodipicolinate <=> N-Succinyl-2-L-amino-6-oxoheptanedioate. Succinyl-CoA + 2,3,4,5-Tetrahydrodipicolinate + H2O <=> CoA + N-Succinyl-2-L-amino-6-oxoheptanedioate (R04365, EC 2.3.1.117). Catalysed by 2,3,4,5-tetrahydropyridine-2,6-dicarboxylate N-succinyltransferase: APT59_15925.
  N-Succinyl-LL-2,6-diaminoheptanedioate <=> N-Succinyl-2-L-amino-6-oxoheptanedioate. N-Succinyl-LL-2,6-diaminoheptanedioate + 2-Oxoglutarate <=> N-Succinyl-2-L-amino-6-oxoheptanedioate + L-Glutamate (R04475, EC 2.6.1.17). Catalysed by N-succinyldiaminopimelate aminotransferase: APT59_06105.
  Chloroacetaldehyde <=> Chloroacetic acid. Chloroacetaldehyde + NAD+ + H2O <=> Chloroacetic acid + NADH + H+ (R05286, EC 1.2.1.3). Catalysed by aldehyde dehydrogenase (NAD+): APT59_10535, APT59_19430.
  Chloroacetic acid <=> Glycolate. Chloroacetic acid + H2O <=> Glycolate + Hydrochloric acid (R05287, EC 3.8.1.2, 3.8.1.3). Catalysed by 2-haloacid dehalogenase: APT59_05630, APT59_10540, APT59_10605, APT59_16175; haloacetate dehalogenase: APT59_00650.
  trans-3-Chloro-2-propene-1-ol <=> trans-3-Chloroallyl aldehyde. trans-3-Chloro-2-propene-1-ol + NAD+ <=> trans-3-Chloroallyl aldehyde + NADH + H+ (R05233, EC 1.1.1.1). Catalysed by alcohol dehydrogenase: APT59_18550; S-(hydroxymethyl)glutathione dehydrogenase / alcohol dehydrogenase: APT59_06240; alcohol dehydrogenase, propanol-preferring: APT59_18550, APT59_19780.
  trans-3-Chloroallyl aldehyde <=> trans-3-Chloroacrylic acid. trans-3-Chloroallyl aldehyde + H2O <=> trans-3-Chloroacrylic acid + 2 H+ (R05237, EC 1.2.1.3). Catalysed by aldehyde dehydrogenase (NAD+): APT59_10535, APT59_19430.
  cis-3-Chloro-2-propene-1-ol <=> cis-3-Chloroallyl aldehyde. cis-3-Chloro-2-propene-1-ol + NAD+ <=> cis-3-Chloroallyl aldehyde + NADH + H+ (R05234, EC 1.1.1.1). Catalysed by alcohol dehydrogenase: APT59_18550; S-(hydroxymethyl)glutathione dehydrogenase / alcohol dehydrogenase: APT59_06240; alcohol dehydrogenase, propanol-preferring: APT59_18550, APT59_19780.
  cis-3-Chloroallyl aldehyde <=> cis-3-Chloroacrylic acid. cis-3-Chloroallyl aldehyde + H2O <=> cis-3-Chloroacrylic acid + 2 H+ (R05238, EC 1.2.1.3). Catalysed by aldehyde dehydrogenase (NAD+): APT59_10535, APT59_19430.
  Benzoylacetyl-CoA <=> Benzoyl-CoA. Benzoylacetyl-CoA + CoA <=> Benzoyl-CoA + Acetyl-CoA (R05506, EC 2.3.1.16). Catalysed by acetyl-CoA acyltransferase: fadA.
  D-Mannonate <=> 2-Dehydro-3-deoxy-D-gluconate. D-Mannonate <=> 2-Dehydro-3-deoxy-D-gluconate + H2O (R05606, EC 4.2.1.8). Catalysed by mannonate dehydratase: APT59_12540; mannonate dehydratase: APT59_02745, APT59_12560.
  Ferulate <=> Feruloyl-CoA. Ferulate + CoA + ATP <=> Feruloyl-CoA + Products of ATP breakdown (R05744, EC 6.2.1.34). Catalysed by trans-feruloyl-CoA synthase: APT59_07770.
  1-Hydroxymethylnaphthalene <=> 1-Naphthaldehyde. 1-Hydroxymethylnaphthalene + NAD+ <=> 1-Naphthaldehyde + NADH + H+ (R06917, EC 1.1.1.1). Catalysed by alcohol dehydrogenase: APT59_18550; S-(hydroxymethyl)glutathione dehydrogenase / alcohol dehydrogenase: APT59_06240; alcohol dehydrogenase, propanol-preferring: APT59_18550, APT59_19780.
  (2-Naphthyl)methanol <=> 2-Naphthaldehyde. (2-Naphthyl)methanol + NAD+ <=> 2-Naphthaldehyde + NADH + H+ (R06927, EC 1.1.1.1). Catalysed by alcohol dehydrogenase: APT59_18550; S-(hydroxymethyl)glutathione dehydrogenase / alcohol dehydrogenase: APT59_06240; alcohol dehydrogenase, propanol-preferring: APT59_18550, APT59_19780.
  2-Phenylacetamide <=> Phenylacetic acid. 2-Phenylacetamide + H2O <=> Phenylacetic acid + Ammonia (R02540, EC 3.5.1.4). Catalysed by amidase: APT59_12865, APT59_13285.
  Benzamide <=> Benzoate. Benzamide + H2O <=> Benzoate + Ammonia (R05590, EC 3.5.1.4). Catalysed by amidase: APT59_12865, APT59_13285.
  Trinitrotoluene <=> 4-Hydroxylamino-2,6-dinitrotoluene. Trinitrotoluene + 2 NADPH + 2 H+ <=> 4-Hydroxylamino-2,6-dinitrotoluene + 2 NADP+ + H2O (R08014, EC 1.-.-.-). Catalysed by nitroreductase / dihydropteridine reductase: APT59_00880.
  Trinitrotoluene <=> 4-Hydroxylamino-2,6-dinitrotoluene. Trinitrotoluene + 2 NADH + 2 H+ <=> 4-Hydroxylamino-2,6-dinitrotoluene + 2 NAD+ + H2O (R08017, EC 1.-.-.-). Catalysed by nitroreductase / dihydropteridine reductase: APT59_00880.
  Trinitrotoluene <=> 2-Hydroxylamino-4,6-dinitrotoluene. Trinitrotoluene + 2 NADH + 2 H+ <=> 2-Hydroxylamino-4,6-dinitrotoluene + 2 NAD+ + H2O (R08042, EC 1.-.-.-). Catalysed by nitroreductase / dihydropteridine reductase: APT59_00880.
  L-Fucose <=> L-Fucono-1,5-lactone. L-Fucose + NAD+ <=> L-Fucono-1,5-lactone + NADH + H+ (R08926, EC 1.1.1.122). Catalysed by D-threo-aldose 1-dehydrogenase: APT59_04940, APT59_12960.
  L-Fucono-1,5-lactone <=> L-Fuconate. L-Fucono-1,5-lactone + H2O <=> L-Fuconate (R10689, EC 3.1.1.120). Catalysed by L-fucono-1,5-lactonase: APT59_18365.
  L-Fuconate <=> 2-Dehydro-3-deoxy-L-fuconate. L-Fuconate <=> 2-Dehydro-3-deoxy-L-fuconate + H2O (R03688, EC 4.2.1.68). Catalysed by L-fuconate dehydratase: APT59_18360.
  2-Dehydro-3-deoxy-L-fuconate <=> 2,4-Diketo-3-deoxy-L-fuconate. 2-Dehydro-3-deoxy-L-fuconate + NAD+ <=> 2,4-Diketo-3-deoxy-L-fuconate + NADH + H+ (R10690, EC 1.1.1.434). Catalysed by 2-dehydro-3-deoxy-L-fuconate 4-dehydrogenase: APT59_18350.
  Ethanol <=> Acetaldehyde. Ethanol + Ubiquinone <=> Acetaldehyde + Ubiquinol (R09479, EC 1.1.5.5). Catalysed by alcohol dehydrogenase (quinone), cytochrome c subunit: APT59_21095.
  Methanesulfonic acid <=> Sulfite. Methanesulfonic acid + Reduced FMN + Oxygen <=> FMN + Sulfite + H2O + Formaldehyde (R10206, EC 1.14.14.34, 1.14.14.5). Catalysed by FMN reductase: APT59_16855; alkanesulfonate monooxygenase: APT59_09490, APT59_16845.
  beta-L-Fucopyranose <=> L-Fucono-1,5-lactone. beta-L-Fucopyranose + NADP+ <=> L-Fucono-1,5-lactone + NADPH + H+ (R13105, EC 1.1.1.435). Catalysed by L-fucose dehydrogenase: APT59_18370.
  3,24-Dioxocholest-4-en-26-oyl-CoA <=> 3-Oxochol-4-en-24-oyl-CoA. 3,24-Dioxocholest-4-en-26-oyl-CoA + CoA <=> 3-Oxochol-4-en-24-oyl-CoA + Propanoyl-CoA (R13467, EC 2.3.1.16). Catalysed by acetyl-CoA acyltransferase: fadA.
  3,22-Dioxochol-4-en-24-oyl-CoA <=> 3-Oxopregnene-20-carboxyl-CoA. 3,22-Dioxochol-4-en-24-oyl-CoA + CoA <=> 3-Oxopregnene-20-carboxyl-CoA + Acetyl-CoA (R13471, EC 2.3.1.16). Catalysed by acetyl-CoA acyltransferase: fadA.
  3-[(3aS,4S,5R,7aS)-5-Hydroxy-7a-methyl-1-oxooctahydro-1H-inden-4-yl]-3-oxopropanoyl-CoA <=> (3aS,4S,5R,7aS)-5-Hydroxy-7a-methyl-1-oxooctahydro-1H-indene-4-carboxyl-CoA + Acetyl-CoA. 3-[(3aS,4S,5R,7aS)-5-Hydroxy-7a-methyl-1-oxooctahydro-1H-inden-4-yl]-3-oxopropanoyl-CoA + CoA <=> (3aS,4S,5R,7aS)-5-Hydroxy-7a-methyl-1-oxooctahydro-1H-indene-4-carboxyl-CoA + Acetyl-CoA (R13479, EC 2.3.1.16). Catalysed by acetyl-CoA acyltransferase: fadA.
  9-Carboxy-6-methyl-3,7-dioxononanoyl-CoA <=> 7-Carboxy-4-methyl-5-oxoheptanoyl-CoA. 9-Carboxy-6-methyl-3,7-dioxononanoyl-CoA + CoA <=> 7-Carboxy-4-methyl-5-oxoheptanoyl-CoA + Acetyl-CoA (R13483, EC 2.3.1.16). Catalysed by acetyl-CoA acyltransferase: fadA.

Other genes on the map:
  APT59_09360: dimethyl sulfone monooxygenase SfnG [K17228; EC 1.14.14.35]
  APT59_07760: p-hydroxycinnamoyl CoA hydratase/lyase [K18383; EC 4.1.2.61]
  APT59_12970: hypothetical protein [K29028; EC 5.1.3.29]

Modules complete in this genome:
  Pentose phosphate pathway (Pentose phosphate cycle) (M00004)
  Pentose phosphate pathway, oxidative phase, glucose-6P => ribulose-5P (M00006)
  Pentose phosphate pathway, non-oxidative phase, fructose-6P => ribose-5P (M00007)
  Entner-Doudoroff pathway, glucose-6P => glyceraldehyde-3P + pyruvate (M00008)
  Assimilatory sulfate reduction, sulfate => H2S (M00176)
  Methylcitrate cycle (M00982)
